Fatty acid biosynthesis in an organism or community that the file does not name
Subsystem of FNED7-bin-3_model_KBase_model (celawson87/reverseEcology), a genome-scale metabolic model of an organism or community that the file does not name. It holds 25 reactions and 23 genes.
The model file names no subsystems; reactions are grouped by the subsystem or pathway that their identifiers have in BiGG, VMH, KEGG or MetaCyc, so a group may be only a fragment of its pathway.

reaction | equation | compartment | EC | gene rule | PMID
rxn05353_c0: Butyryl acyl carrier protein malonyl CoA C acyltransferasedecarboxylating oxoacyl and enoyl reducing and thioester hydrolysing | NADPH + 2 H+ + But-2-enoyl-[acyl-carrier protein] => NADP + Butyryl-ACP | cytosol_0 | 1.3.1.10 | FNED7-bin-3.genome.CDS.4625 | -
rxn05346_c0: butyryl acyl carrier protein malonyl acyl carrier protein C acyltransferase decarboxylating | Butyryl-ACP + Malonyl-acyl-carrierprotein- => CO2 + 3-Oxohexanoyl-[acp] + ACP | cytosol_0 | 2.3.1.179, 2.3.1.180, 2.3.1.41 | (FNED7-bin-3.genome.CDS.3966 or FNED7-bin-3.genome.CDS.4828) and (FNED7-bin-3.genome.CDS.4830) | -
rxn05337_c0: (3R)-3-Hydroxyhexanoyl-[acyl-carrier-protein]:NADP+ oxidoreductase | NADP + D-3-Hydroxyhexanoyl-[acp] <=> NADPH + 3-Oxohexanoyl-[acp] | cytosol_0 | 1.1.1.100, 2.3.1.85, 2.3.1.86 | FNED7-bin-3.genome.CDS.3608 or FNED7-bin-3.genome.CDS.4404 or FNED7-bin-3.genome.CDS.3709 or FNED7-bin-3.genome.CDS.3010 or FNED7-bin-3.genome.CDS.3242 or FNED7-bin-3.genome.CDS.2847 or FNED7-bin-3.genome.CDS.4158 or FNED7-bin-3.genome.CDS.3286 or FNED7-bin-3.genome.CDS.3289 or FNED7-bin-3.genome.CDS.4605 or FNED7-bin-3.genome.CDS.3352 or FNED7-bin-3.genome.CDS.3193 or FNED7-bin-3.genome.CDS.3745 or FNED7-bin-3.genome.CDS.3188 | -
rxn05458_c0: Acyl carrier protein acetyltransferase | CoA + H+ + hexadecanoyl-acp <=> Palmitoyl-CoA + ACP | cytosol_0 | - | FNED7-bin-3.genome.CDS.4827 | -
rxn05465_c0: Malonyl CoA acyl carrier protein S malonyltransferase | H+ + Malonyl-CoA + ACP <=> CoA + Malonyl-acyl-carrierprotein- | cytosol_0 | 2.3.1.39, 2.3.1.85, 2.3.1.86 | FNED7-bin-3.genome.CDS.4827 | -
rxn05350_c0: hexanoyl acyl carrier protein malonyl acyl carrier protein C acyltransferase decarboxylating | H+ + Hexanoyl-ACP + Malonyl-acyl-carrierprotein- => CO2 + 3-oxooctanoyl-acp + ACP | cytosol_0 | 2.3.1.179, 2.3.1.180, 2.3.1.41 | (FNED7-bin-3.genome.CDS.4830) and (FNED7-bin-3.genome.CDS.4828 or FNED7-bin-3.genome.CDS.3966) | -
rxn05341_c0: (3R)-3-Hydroxyoctanoyl-[acyl-carrier-protein]:NADP+ oxidoreductase | NADP + (R)-3-Hydroxyoctanoyl-[acyl-carrier protein] <=> NADPH + H+ + 3-oxooctanoyl-acp | cytosol_0 | 1.1.1.100, 2.3.1.85, 2.3.1.86 | FNED7-bin-3.genome.CDS.3745 or FNED7-bin-3.genome.CDS.3188 or FNED7-bin-3.genome.CDS.4605 or FNED7-bin-3.genome.CDS.3352 or FNED7-bin-3.genome.CDS.3193 or FNED7-bin-3.genome.CDS.3709 or FNED7-bin-3.genome.CDS.3010 or FNED7-bin-3.genome.CDS.3242 or FNED7-bin-3.genome.CDS.3286 or FNED7-bin-3.genome.CDS.2847 or FNED7-bin-3.genome.CDS.4158 or FNED7-bin-3.genome.CDS.3289 or FNED7-bin-3.genome.CDS.3608 or FNED7-bin-3.genome.CDS.4404 | -
rxn05349_c0: acetyl-CoA:[acyl-carrier-protein] S-acetyltransferase | Acetyl-CoA + ACP <=> CoA + Acetyl-ACP | cytosol_0 | 2.3.1.179, 2.3.1.180, 2.3.1.38 | (FNED7-bin-3.genome.CDS.4830) and (FNED7-bin-3.genome.CDS.3966 or FNED7-bin-3.genome.CDS.4828) | -
rxn05347_c0: Acyl acyl carrier protein malonyl acyl carrier protein C acyltransferase decarboxylating | Malonyl-acyl-carrierprotein- + Acetyl-ACP => CO2 + Acetoacetyl-ACP + ACP | cytosol_0 | 2.3.1.179, 2.3.1.180, 2.3.1.41 | (FNED7-bin-3.genome.CDS.4830) and (FNED7-bin-3.genome.CDS.4828 or FNED7-bin-3.genome.CDS.3966) | -
rxn05339_c0: (3R)-3-Hydroxybutanoyl-[acyl-carrier protein]:NADP+ oxidoreductase | NADP + (R)-3-Hydroxybutanoyl-[acyl-carrier protein] <=> NADPH + Acetoacetyl-ACP | cytosol_0 | 1.1.1.100, 2.3.1.85, 2.3.1.86 | FNED7-bin-3.genome.CDS.3188 or FNED7-bin-3.genome.CDS.3745 or FNED7-bin-3.genome.CDS.3193 or FNED7-bin-3.genome.CDS.3352 or FNED7-bin-3.genome.CDS.4605 or FNED7-bin-3.genome.CDS.2847 or FNED7-bin-3.genome.CDS.3289 or FNED7-bin-3.genome.CDS.4158 or FNED7-bin-3.genome.CDS.3286 or FNED7-bin-3.genome.CDS.3010 or FNED7-bin-3.genome.CDS.3242 or FNED7-bin-3.genome.CDS.3709 or FNED7-bin-3.genome.CDS.4404 or FNED7-bin-3.genome.CDS.3608 | -
rxn05348_c0: Decanoyl acyl carrier protein malonyl acyl carrier protein C acyltransferase decarboxylating | Decanoyl-ACP + Malonyl-acyl-carrierprotein- => CO2 + 3-oxododecanoyl-acp + ACP | cytosol_0 | 2.3.1.179, 2.3.1.180, 2.3.1.41 | (FNED7-bin-3.genome.CDS.4830) and (FNED7-bin-3.genome.CDS.3966 or FNED7-bin-3.genome.CDS.4828) | -
rxn05340_c0: (3R)-3-Hydroxydodecanoyl-[acyl-carrier-protein]:NADP+ oxidoreductase | NADP + D-3-Hydroxydodecanoyl-[acp] <=> NADPH + 3-oxododecanoyl-acp | cytosol_0 | 1.1.1.100, 2.3.1.85, 2.3.1.86 | FNED7-bin-3.genome.CDS.3188 or FNED7-bin-3.genome.CDS.3745 or FNED7-bin-3.genome.CDS.3193 or FNED7-bin-3.genome.CDS.3352 or FNED7-bin-3.genome.CDS.4605 or FNED7-bin-3.genome.CDS.2847 or FNED7-bin-3.genome.CDS.3286 or FNED7-bin-3.genome.CDS.4158 or FNED7-bin-3.genome.CDS.3289 or FNED7-bin-3.genome.CDS.3242 or FNED7-bin-3.genome.CDS.3010 or FNED7-bin-3.genome.CDS.3709 or FNED7-bin-3.genome.CDS.4404 or FNED7-bin-3.genome.CDS.3608 | -
rxn05345_c0: dodecanoyl acyl carrier protein malonyl acyl carrier protein C acyltransferase decarboxylating | Dodecanoyl-ACP + Malonyl-acyl-carrierprotein- => CO2 + 3-oxotetradecanoyl-acp + ACP | cytosol_0 | 2.3.1.179, 2.3.1.180, 2.3.1.41 | (FNED7-bin-3.genome.CDS.3966 or FNED7-bin-3.genome.CDS.4828) and (FNED7-bin-3.genome.CDS.4830) | -
rxn05342_c0: 3R 3 Hydroxytetradecanoyl acyl carrier protein NADP oxidoreductase | NADP + HMA <=> NADPH + 3-oxotetradecanoyl-acp | cytosol_0 | 1.1.1.100, 2.3.1.85, 2.3.1.86 | FNED7-bin-3.genome.CDS.2847 or FNED7-bin-3.genome.CDS.4158 or FNED7-bin-3.genome.CDS.3286 or FNED7-bin-3.genome.CDS.3289 or FNED7-bin-3.genome.CDS.3010 or FNED7-bin-3.genome.CDS.3242 or FNED7-bin-3.genome.CDS.3709 or FNED7-bin-3.genome.CDS.4404 or FNED7-bin-3.genome.CDS.3608 or FNED7-bin-3.genome.CDS.3188 or FNED7-bin-3.genome.CDS.3745 or FNED7-bin-3.genome.CDS.3193 or FNED7-bin-3.genome.CDS.3352 or FNED7-bin-3.genome.CDS.4605 | -
rxn05344_c0: Tetradecanoyl acyl carrier protein malonyl acyl carrier protein C acyltransferase decarboxylating | Myristoyl-ACP + Malonyl-acyl-carrierprotein- => CO2 + 3-oxohexadecanoyl-acp + ACP | cytosol_0 | 2.3.1.179, 2.3.1.180, 2.3.1.41 | (FNED7-bin-3.genome.CDS.4828 or FNED7-bin-3.genome.CDS.3966) and (FNED7-bin-3.genome.CDS.4830) | -
rxn05336_c0: (3R)-3-Hydroxypalmitoyl-[acyl-carrier-protein]:NADP+ oxidoreductase | NADP + R-3-hydroxypalmitoyl-acyl-carrierprotein- <=> NADPH + 3-oxohexadecanoyl-acp | cytosol_0 | 1.1.1.100, 2.3.1.85, 2.3.1.86 | FNED7-bin-3.genome.CDS.4404 or FNED7-bin-3.genome.CDS.3608 or FNED7-bin-3.genome.CDS.3242 or FNED7-bin-3.genome.CDS.3010 or FNED7-bin-3.genome.CDS.3709 or FNED7-bin-3.genome.CDS.3286 or FNED7-bin-3.genome.CDS.2847 or FNED7-bin-3.genome.CDS.4158 or FNED7-bin-3.genome.CDS.3289 or FNED7-bin-3.genome.CDS.3352 or FNED7-bin-3.genome.CDS.4605 or FNED7-bin-3.genome.CDS.3193 or FNED7-bin-3.genome.CDS.3745 or FNED7-bin-3.genome.CDS.3188 | -
rxn05343_c0: Octanoyl acyl carrier protein malonyl acyl carrier protein C acyltransferase decarboxylating | Octanoyl-ACP + Malonyl-acyl-carrierprotein- => CO2 + 3-oxodecanoyl-acp + ACP | cytosol_0 | 2.3.1.179, 2.3.1.180, 2.3.1.41 | (FNED7-bin-3.genome.CDS.4830) and (FNED7-bin-3.genome.CDS.3966 or FNED7-bin-3.genome.CDS.4828) | -
rxn05338_c0: (3R)-3-Hydroxydecanoyl-[acyl-carrier-protein]:NADP+ oxidoreductase | NADP + (R)-3-Hydroxydecanoyl-[acyl-carrier protein] <=> NADPH + H+ + 3-oxodecanoyl-acp | cytosol_0 | 1.1.1.100, 2.3.1.85, 2.3.1.86 | FNED7-bin-3.genome.CDS.2847 or FNED7-bin-3.genome.CDS.3289 or FNED7-bin-3.genome.CDS.4158 or FNED7-bin-3.genome.CDS.3286 or FNED7-bin-3.genome.CDS.3709 or FNED7-bin-3.genome.CDS.3010 or FNED7-bin-3.genome.CDS.3242 or FNED7-bin-3.genome.CDS.3608 or FNED7-bin-3.genome.CDS.4404 or FNED7-bin-3.genome.CDS.3188 or FNED7-bin-3.genome.CDS.3745 or FNED7-bin-3.genome.CDS.3193 or FNED7-bin-3.genome.CDS.4605 or FNED7-bin-3.genome.CDS.3352 | -
rxn05351_c0: Tetradecanoyl acyl carrier protein malonyl CoA C acyltransferasedecarboxylating oxoacyl and enoyl reducing and thioester hydrolysing | NADPH + 2 H+ + (2E)-Tetradecenoyl-[acp] => NADP + Myristoyl-ACP | cytosol_0 | 1.3.1.10, 2.3.1.85 | FNED7-bin-3.genome.CDS.4625 | -
rxn05356_c0: Decanoyl acyl carrier protein malonyl CoA C acyltransferasedecarboxylating oxoacyl and enoyl reducing and thioester hydrolysing | NADPH + 2 H+ + (2E)-Decenoyl-[acp] => NADP + Decanoyl-ACP | cytosol_0 | 1.3.1.10, 2.3.1.85 | FNED7-bin-3.genome.CDS.4625 | -
rxn05357_c0: Hexanoyl acyl carrier protein oxoacyl and enoyl reducing and thioester hydrolysing | NADPH + H+ + (2E)-Hexenoyl-[acp] => NADP + Hexanoyl-ACP | cytosol_0 | 1.3.1.10, 1.3.1.39, 2.3.1.85 | FNED7-bin-3.genome.CDS.4625 | -
rxn00947_c0: Palmitate:CoA ligase (AMP-forming) | ATP + CoA + Palmitate => PPi + AMP + H+ + Palmitoyl-CoA | cytosol_0 | 6.2.1.3 | FNED7-bin-3.genome.CDS.3798 or FNED7-bin-3.genome.CDS.2769 or FNED7-bin-3.genome.CDS.2981 or FNED7-bin-3.genome.CDS.1157 | -
rxn05354_c0: Hexadecanoyl acyl carrier protein malonyl CoA C acyltransferasedecarboxylating oxoacyl and enoyl reducing and thioester hydrolysing | NADPH + H+ + (2E)-Hexadecenoyl-[acp] => NADP + hexadecanoyl-acp | cytosol_0 | 1.3.1.10, 2.3.1.85 | FNED7-bin-3.genome.CDS.4625 | -
rxn05355_c0: Dodecanoyl acyl carrier protein malonyl CoA C acyltransferasedecarboxylating oxoacyl and enoyl reducing and thioester hydrolysing | NADPH + 2 H+ + (2E)-Dodecenoyl-[acp] => NADP + Dodecanoyl-ACP | cytosol_0 | 1.3.1.10, 1.3.1.39, 2.3.1.85 | FNED7-bin-3.genome.CDS.4625 | -
rxn05352_c0: Octanoyl acyl carrier protein malonyl CoA C acyltransferasedecarboxylating oxoacyl and enoyl reducing and thioester hydrolysing | NADPH + H+ + (2E)-Octenoyl-[acp] => NADP + Octanoyl-ACP | cytosol_0 | 1.3.1.10, 1.3.1.39, 2.3.1.85 | FNED7-bin-3.genome.CDS.4625 | -

Genes: FNED7-bin-3.genome.CDS.4625, FNED7-bin-3.genome.CDS.3966, FNED7-bin-3.genome.CDS.4828, FNED7-bin-3.genome.CDS.4830, FNED7-bin-3.genome.CDS.4827, FNED7-bin-3.genome.CDS.4404, FNED7-bin-3.genome.CDS.3608, FNED7-bin-3.genome.CDS.3242, FNED7-bin-3.genome.CDS.3010, FNED7-bin-3.genome.CDS.3709, FNED7-bin-3.genome.CDS.3286, FNED7-bin-3.genome.CDS.2847, FNED7-bin-3.genome.CDS.4158, FNED7-bin-3.genome.CDS.3289, FNED7-bin-3.genome.CDS.3352, FNED7-bin-3.genome.CDS.4605, FNED7-bin-3.genome.CDS.3193, FNED7-bin-3.genome.CDS.3745, FNED7-bin-3.genome.CDS.3188, FNED7-bin-3.genome.CDS.3798, FNED7-bin-3.genome.CDS.2769, FNED7-bin-3.genome.CDS.2981, FNED7-bin-3.genome.CDS.1157